One subsystem of Path2Models BMID000000140851, a genome-scale metabolic model of Bacillus amyloliquefaciens (strain FZB42): 25 reactions and 27 genes.
The model assigns no subsystems; reactions are grouped by the KEGG pathway of their KEGG reaction, so a group may be only a fragment of its pathway. Arrows are two-way because the pipeline did not curate directions.

- H2O + crotonoyl-CoA(4-) ⇌ (S)-3-hydroxybutanoyl-CoA(4-) in the intracellular. (S)-3-Hydroxybutanoyl-CoA hydro-lyase (EC 4.2.1.-, 4.2.1.116, 4.2.1.17, 4.2.1.55), encoded by RBAM_RS12955 or MetaCyc_GCM4_1010_MONOMER or MetaCyc_GCM4_1832_MONOMER.
- H(+) + NADH(2-) + acetoacetyl-CoA(4-) ⇌ (S)-3-hydroxybutanoyl-CoA(4-) + NAD(+) in the intracellular. (S)-3-Hydroxybutanoyl-CoA:NAD+ oxidoreductase (EC 1.1.1.157, 1.1.1.211, 1.1.1.35), encoded by RBAM_RS15135 or RBAM_RS11340.
- H(+) + NADH(2-) + 3-oxohexanoyl-CoA ⇌ (S)-3-hydroxyhexanoyl-CoA + NAD(+) in the intracellular. (S)-hydroxyhexanoyl-CoA:NAD+ oxidoreductase (EC 1.1.1.211, 1.1.1.35), encoded by RBAM_RS15135.
- H2O + trans-hex-2-enoyl-CoA ⇌ (S)-3-hydroxyhexanoyl-CoA in the intracellular. (S)-Hydroxyhexanoyl-CoA hydro-lyase (EC 4.2.1.-, 4.2.1.17, 4.2.1.74), encoded by RBAM_RS12955.
- H(+) + NADH(2-) + 3-oxooctanoyl-CoA ⇌ (S)-3-hydroxyoctanoyl-CoA + NAD(+) in the intracellular. (S)-hydroxyoctanoyl-CoA:NAD+ oxidoreductase (EC 1.1.1.211, 1.1.1.35), encoded by RBAM_RS15135.
- H2O + trans-oct-2-enoyl-CoA ⇌ (S)-3-hydroxyoctanoyl-CoA in the intracellular. (S)-Hydroxyoctanoyl-CoA hydro-lyase (EC 4.2.1.17, 4.2.1.74), encoded by RBAM_RS12955.
- H(+) + NADH(2-) + 3-oxodecanoyl-CoA ⇌ (S)-3-hydroxydecanoyl-CoA + NAD(+) in the intracellular. (S)-hydroxydecanoyl-CoA:NAD+ oxidoreductase (EC 1.1.1.211, 1.1.1.35), encoded by RBAM_RS15135.
- H2O + trans-dec-2-enoyl-CoA ⇌ (S)-3-hydroxydecanoyl-CoA in the intracellular. (S)-Hydroxydecanoyl-CoA hydro-lyase (EC 4.2.1.17, 4.2.1.74), encoded by RBAM_RS12955 or MetaCyc_GCM4_1010_MONOMER or MetaCyc_GCM4_1832_MONOMER or MetaCyc_GCM4_2192_MONOMER or MetaCyc_GCM4_2558_MONOMER.
- H(+) + NADH(2-) + 3-oxolauroyl-CoA ⇌ (S)-3-hydroxylauroyl-CoA + NAD(+) in the intracellular. (S)-3-hydroxydodecanoyl-CoA:NAD+ oxidoreductase (EC 1.1.1.211, 1.1.1.35), encoded by RBAM_RS15135.
- H2O + trans-dodec-2-enoyl-CoA(4-) ⇌ (S)-3-hydroxylauroyl-CoA in the intracellular. (S)-3-Hydroxydodecanoyl-CoA hydro-lyase (EC 4.2.1.17, 4.2.1.74), encoded by RBAM_RS12955.
- H(+) + NADH(2-) + aldehyde ⇌ NAD(+) + a primary alcohol in the intracellular. primary_alcohol:NAD+ oxidoreductase (EC 1.1.1.1, 1.1.1.71), encoded by RBAM_RS01790 or RBAM_RS02985 or adhP or MetaCyc_GCM4_1742_MONOMER or MetaCyc_GCM4_587_MONOMER.
- H(+) + NADH(2-) + 3-oxotetradecanoyl-CoA ⇌ (S)-3-hydroxytetradecanoyl-CoA + NAD(+) in the intracellular. (S)-3-Hydroxytetradecanoyl-CoA:NAD+ oxidoreductase (EC 1.1.1.211, 1.1.1.35), encoded by RBAM_RS15135.
- H2O + trans-tetradec-2-enoyl-CoA ⇌ (S)-3-hydroxytetradecanoyl-CoA in the intracellular. (S)-3-Hydroxytetradecanoyl-CoA hydro-lyase (EC 4.2.1.17, 4.2.1.74), encoded by RBAM_RS12955.
- H2O + aldehyde + NAD(+) ⇌ 2 H(+) + NADH(2-) + fatty acid anion in the intracellular. Aldehyde:NAD+ oxidoreductase (EC 1.2.1.3, 1.2.1.5), encoded by yfmT or RBAM_RS09595 or RBAM_RS13460 or RBAM_RS18615 or MetaCyc_GCM4_2658_MONOMER or MetaCyc_GCM4_3686_MONOMER.
- 2-hydroxy fatty acid + H2O + an oxidized flavoprotein ⇌ a reduced flavoprotein + dioxygen + fatty acid anion in the intracellular. Fatty acid,reduced-flaboprotein:oxygen oxidoreductase (RH-hydroxylating or -epoxidizing) (EC 1.14.14.1), encoded by RBAM_RS03740 or RBAM_RS12270.
- H(+) + NADH(2-) + 3-oxopalmitoyl-CoA(4-) ⇌ NAD(+) + (S)-3-hydroxypalmitoyl-CoA in the intracellular. (S)-3-Hydroxyhexadecanoyl-CoA:NAD+ oxidoreductase (EC 1.1.1.211, 1.1.1.35), encoded by RBAM_RS15135.
- H2O + (E)-hexadec-2-enoyl-CoA ⇌ (S)-3-hydroxypalmitoyl-CoA in the intracellular. (S)-3-Hydroxyhexadecanoyl-CoA hydro-lyase (EC 4.2.1.17, 4.2.1.74), encoded by RBAM_RS12955.
- CoA + 3-oxohexanoyl-CoA ⇌ acetyl-CoA(4-) + butanoyl-CoA in the intracellular. butanoyl-CoA:acetyl-CoA C-butanoyltransferase (EC 2.3.1.155, 2.3.1.16, 2.3.1.9), encoded by RBAM_RS05340 or RBAM_RS11345 or RBAM_RS15130.
- CoA + 3-oxooctanoyl-CoA ⇌ acetyl-CoA(4-) + hexanoyl-CoA in the intracellular. Hexanoyl-CoA:acetyl-CoA C-acyltransferase (EC 2.3.1.155, 2.3.1.16, 2.3.1.9), encoded by RBAM_RS15130.
- CoA + 3-oxodecanoyl-CoA ⇌ acetyl-CoA(4-) + octanoyl-CoA(4-) in the intracellular. Octanoyl-CoA:acetyl-CoA C-acyltransferase (EC 2.3.1.155, 2.3.1.16, 2.3.1.9), encoded by RBAM_RS15130.
- CoA + 3-oxolauroyl-CoA ⇌ acetyl-CoA(4-) + decanoyl-CoA in the intracellular. Decanoyl-CoA:acetyl-CoA C-acyltransferase (EC 2.3.1.155, 2.3.1.16, 2.3.1.9), encoded by RBAM_RS15130.
- CoA + 3-oxotetradecanoyl-CoA ⇌ acetyl-CoA(4-) + lauroyl-CoA(4-) in the intracellular. Lauroyl-CoA:acetyl-CoA C-acyltransferase (EC 2.3.1.155, 2.3.1.16, 2.3.1.9), encoded by RBAM_RS15130.
- CoA + 3-oxopalmitoyl-CoA(4-) ⇌ acetyl-CoA(4-) + myristoyl-CoA(4-) in the intracellular. myristoyl-CoA:acetylCoA C-myristoyltransferase (EC 2.3.1.155, 2.3.1.16, 2.3.1.9), encoded by RBAM_RS15130.
- CoA + acetoacetyl-CoA(4-) ⇌ 2 acetyl-CoA(4-) in the intracellular. Acetyl-CoA:acetyl-CoA C-acetyltransferase (EC 2.3.1.16, 2.3.1.9), encoded by RBAM_RS05340 or RBAM_RS11345.
- diphosphate(3-) + AMP + palmitoyl-CoA ⇌ palmitate + CoA + ATP in the intracellular. Palmitate:CoA ligase (AMP-forming) (EC 6.2.1.12, 6.2.1.3), encoded by RBAM_RS05305 or RBAM_RS12965 or MetaCyc_GCM4_1045_MONOMER or MetaCyc_GCM4_1052_MONOMER.

Subsystem: Fatty acid degradation